A KEGG organism pathway
Organism: Gordonia sp. NB41Y (Prokaryotes > Bacteria > Actinomycetota > Gordonia)
Genes are placed on KEGG's reference pathway by orthology. The organism may not use every step.
Only part of this genome's gene assignments is listed here.

Reactions
- Succinate <=> Fumarate. Quinone + Succinate <=> Hydroquinone + Fumarate (R02164, EC 1.3.5.1). Catalysed by succinate dehydrogenase flavoprotein subunit: sdhA (Q9K23_04630).
- Phosphoenolpyruvate => Oxaloacetate. Orthophosphate + Oxaloacetate <=> H2O + Phosphoenolpyruvate + CO2 (R00345, EC 4.1.1.31). Catalysed by phosphoenolpyruvate carboxylase: ppc (Q9K23_01375).
- Succinate => Succinyl-CoA. ATP + Succinate + CoA <=> ADP + Orthophosphate + Succinyl-CoA (R00405, EC 6.2.1.5). Catalysed by succinyl-CoA synthetase alpha subunit: sucD (Q9K23_06695); succinyl-CoA synthetase beta subunit: sucC (Q9K23_06700).
- Isocitrate => cis-Aconitate. Isocitrate <=> cis-Aconitate + H2O (R01900, EC 4.2.1.3). Catalysed by aconitate hydratase A / 2-methylisocitrate dehydratase: acnA (Q9K23_01135).
- cis-Aconitate => Citrate. Citrate <=> cis-Aconitate + H2O (R01325, EC 4.2.1.3). Catalysed by aconitate hydratase A / 2-methylisocitrate dehydratase: acnA.
- Acetyl-CoA <=> Acetyl phosphate. Acetyl-CoA + Orthophosphate <=> CoA + Acetyl phosphate (R00230, EC 2.3.1.8). Catalysed by phosphate acetyltransferase: pta (Q9K23_15315).

This pathway is Carbon fixation pathways in prokaryotes - Gordonia sp. NB41Y.
KEGG pathway gon00720
Class: Metabolism > Energy metabolism

Modules complete in this genome
- Phosphate acetyltransferase-acetate kinase pathway, acetyl-CoA => acetate (M00579)
